Xylene degradation in Enterococcus mundtii
Subsystem of 53346.53 (emmamglass/PATHGENN), a genome-scale metabolic model of Enterococcus mundtii. It holds 3 reactions and 2 genes.
The model file names no subsystems; reactions are grouped by the subsystem or pathway that their identifiers have in BiGG, VMH, KEGG or MetaCyc, so a group may be only a fragment of its pathway.
Gene identifiers with a prefix, such as efc:EFAU004_01302, appear to be sequence matches in KEGG and can belong to other species.

reaction | equation | compartment | EC | gene rule | PMID
2-Hydroxy-5-Methyl-Cis,Cis-Muconate 2-Oxo-5-Methyl-Cis-Muconate Isomerase | 2-Hydroxy-5-methyl-cis,cis-muconate ⇌ 2-Oxo-5-methyl-cis-muconate | cytosol | 5.3.2.- | efc:EFAU004_01302 | -
4-Methylcatechol:oxygen 2,3-oxidoreductase(decyclizing) | 4-Methylcatechol + O2 → 2-Hydroxy-5-methyl-cis,cis-muconic semialdehyde + H+ | cytosol | 1.13.11.2 | emu:EMQU_2386 | -
3-Methylcatechol:oxygen 2,3-oxidoreductase(decyclizing) | 3-Methylcatechol + O2 → 2-Hydroxy-6-oxo-hept-2,4-dienoate + H+ | cytosol | 1.13.11.2 | emu:EMQU_2386 | -